One subsystem of PlantCoreMetabolism v2.1.0 (corihart/Thesis_code), a genome-scale metabolic model of an organism or community that the file does not name: 4 reactions.

1. 1.2.1.2-RXN:NIL
   NAD + Formate → CARBON-DIOXIDE + NADH  (plastid)

2. 1.2.1.2-RXN:NIL
   Formate + NAD → NADH + CARBON-DIOXIDE  (mitochondrion)

3. FORMATETHFLIG-RXN:Formate--tetrahydrofolate ligase, EC 6.3.4.3
   Tetrahydrofolate [plastid] + Formate [plastid] + ATP [plastid] + 1.11 H+ [cytoplasm] → 10-FORMYL-THF [plastid] + ADP [plastid] + Pi [cytoplasm] + H+ [plastid]

4. METHENYLTHFCYCLOHYDRO-RXN:Methenyltetrahydrofolate cyclohydrolase, EC 3.5.4.9
   5-10-METHENYL-THF + H2O → 10-FORMYL-THF + 0.32 H+  (cytoplasm)

Subsystem: purinedegradationIII(anaerobic)